Cysteine metabolism in Acinetobacter baumannii strain 470.2675
Subsystem of iCN718 strain model 470.2675, a genome-scale metabolic model of Acinetobacter baumannii strain 470.2675. It holds 12 reactions and 10 genes.

reaction | equation | compartment | EC | gene rule | PMID
CYSLYSL: L-Cystine Lysteine-lyase (deaminating) | L Cystine C6H12N2O4S2 + H2O → Ammonium + Pyruvate + Thiocysteine | cytosol | 4.4.1.1, 4.4.1.8, 4.4.1. | ABAYE0405 | -
CYSDDS: D-cysteine desulfhydrase | D-Cysteine + H2O ⇌ Hydrogen sulfide + Ammonium + Pyruvate | cytosol | 4.4.1.15 | ABAYE3037 | -
CYSS: Cysteine synthase | O-Acetyl-L-serine + Hydrogen sulfide → Acetate + L-Cysteine + H+ | cytosol | 2.5.1.47, 2.5.1.65 | ABAYE3184 or ABAYE3696 | -
ASPA1 | L-Cysteate + 2-Oxoglutarate ⇌ Acetate + L-Glutamate | cytosol | - | ABAYE0951 | -
CYSTA: Cysteine transaminase | L-Glutamate + Mercaptopyruvate → 2-Oxoglutarate + L-Cysteine | cytosol | 2.6.1.1, 2.6.1.3 | ABAYE0951 | -
ASPA2 | 3-Sulfino-L-alanine + 2-Oxoglutarate → 3-Sulfinopyruvate + L-Glutamate | cytosol | - | ABAYE0951 | -
CYSDS: Cysteine Desulfhydrase | L-Cysteine + H2O → Hydrogen sulfide + Ammonium + Pyruvate | cytosol | 4.4.1.1, 4.4.1.28, 4.4.1.8 | ABAYE0405 | -
CYSTRS: Cysteinyl-tRNA synthetase | ATP C10H12N5O13P3 + L-Cysteine + TRNA(Cys) → AMP C10H12N5O7P + L-Cysteinyl-tRNA(Cys) + Diphosphate | cytosol | 6.1.1.15, 6.1.1.16 | ABAYE2493 | -
SERAT: Serine O-acetyltransferase | Acetyl-CoA + L-Serine ⇌ O-Acetyl-L-serine + CoA | cytosol | 2.3.1.30 | ABAYE2191 or ABAYE2248 | -
SLCYSS: O-acetyl-L-serine sulfhydrylase | O-Acetyl-L-serine + Thiosulfate → Acetate + S-Sulfo-L-cysteine | cytosol | 2.5.1.47 | ABAYE3184 or ABAYE3696 | -
AHSERL4: Cysteine synthase  Thiosulfate | O-Acetyl-L-serine + Reduced thioredoxin + Thiosulfate → Acetate + L-Cysteine + H+ + Sulfite + Oxidized thioredoxin | cytosol | 2.5.1.47, 2.5.1.49, 4.2.99.8 | ABAYE3184 or ABAYE3696 or ABAYE0264 | -
SERHL: L-Serine hydro-lyase | L-Serine → 2-Aminoacrylate + H2O | cytosol | 4.3.1.17 | ABAYE2377 | -

Genes: ABAYE0405, ABAYE2191, ABAYE2248, ABAYE3184, ABAYE3696, ABAYE2377, ABAYE2493, ABAYE3037, ABAYE0264, ABAYE0951